Shuttleworthia_0 (cgj-tang/MAMBO_MCMC_run): Histidine metabolism
Organism: an organism or community that the file does not name
10 reactions and 10 genes.
The model file names no subsystems; reactions are grouped by the subsystem or pathway that their identifiers have in BiGG, VMH, KEGG or MetaCyc, so a group may be only a fragment of its pathway.

- H2O + L-histidinol-phosphate -> Phosphate + H+ + L-Histidinol in the cytosol_0. L-Histidinol-phosphate phosphohydrolase (EC 3.1.3.15), encoded by kb|g.2652.peg.1244.
- NAD + L-Histidinol <-> NADH + H+ + L-Histidinal in the cytosol_0. L-Histidinol:NAD+ oxidoreductase (EC 1.1.1.23), encoded by kb|g.2652.peg.1731.
- H2O + NAD + L-Histidinal -> NADH + 2 H+ + L-Histidine in the cytosol_0. L-Histidinal:NAD+ oxidoreductase (EC 1.1.1.23), encoded by kb|g.2652.peg.1731.
- 2-Oxoglutarate + L-histidinol-phosphate <-> L-Glutamate + imidazole acetol-phosphate in the cytosol_0. 5-Amino-2-oxopentanoate:2-oxoglutarate aminotransferase (EC 2.6.1.9), encoded by (kb|g.2652.peg.167) and unknown gene.
- ATP + PRPP -> PPi + Phosphoribosyl-ATP in the cytosol_0. 1-(5-Phospho-D-ribosyl)-ATP:pyrophosphate phosphoribosyl-transferase (EC 2.4.2.17), encoded by (kb|g.2652.peg.1516) and (kb|g.2652.peg.1620).
- H2O + Phosphoribosyl-ATP -> PPi + Phosphoribosyl-AMP in the cytosol_0. Phosphoribosyl-ATP pyrophosphohydrolase (EC 3.6.1.31), encoded by (kb|g.2652.peg.1111) and (kb|g.2652.peg.1111).
- H2O + Phosphoribosyl-AMP <-> phosphoribosylformiminoaicar-phosphate in the cytosol_0. 1-(5-phospho-D-ribosyl)-AMP 1,6-hydrolase (EC 3.5.4.19), encoded by (kb|g.2652.peg.1111) and (kb|g.2652.peg.1111).
- phosphoribosylformiminoaicar-phosphate <-> phosphoribulosylformimino-AICAR-phosphate in the cytosol_0. N-(5'-Phospho-D-ribosylformimino)-5-amino-1- (EC 5.3.1.16), encoded by kb|g.2652.peg.1696.
- L-Glutamine + phosphoribulosylformimino-AICAR-phosphate -> L-Glutamate + H+ + D-erythro-imidazol-glycerol-phosphate + AICAR in the cytosol_0. Imidazole-glycerol-3-phosphate synthase (EC 2.4.2.-, 4.1.3.-, 4.3.2.10), encoded by (kb|g.2652.peg.1055) and (kb|g.2652.peg.1545).
- D-erythro-imidazol-glycerol-phosphate -> H2O + imidazole acetol-phosphate in the cytosol_0. D-erythro-1-(Imidazol-4-yl)glycerol 3-phosphate hydro-lyase (EC 4.2.1.19), encoded by kb|g.2652.peg.1832.